Model Exported from COBRA Toolbox (hongzhonglu/yeast_GEM_multi_omics_analysis): Glycosylphosphatidylinositol (gpi)-anchor biosynthesis
Organism: Saccharomyces cerevisiae S288C
4 reactions and 5 genes.

- 6-(alpha-D-glucosaminyl)-1-phosphatidyl-1D-myo-inositol + palmitoyl-CoA ⇌ 6-(alpha-D-glucosaminyl)-O-acyl-1-phosphatidyl-1D-myo-inositol + CoA in the cytoplasm. acylation of GPI inositol at 2 position, GPI-anchor assembly, step 3, encoded by GWT1 [YJL091C].
- 6-O-[alpha-D-mannosyl-(1->4)-alpha-D-glucosaminyl]-O-acyl-1-phosphatidyl-1D-myo-inositol + phosphatidylethanolamine backbone ⇌ 6-O-{2-O-[(2-aminoethyl)phosphoryl]-alpha-D-mannosyl-(1->4)-alpha-D-glucosaminyl}-O-acyl-1-phosphatidyl-1D-myo-inositol in the cytoplasm. GPI-anchor assembly, step 6, encoded by MCD4 [YKL165C].
- 6-O-{alpha-D-mannosyl-(1->6)-2-O-[(2-aminoethyl)phosphoryl]-alpha-D-mannosyl-(1->4)-alpha-D-glucosaminyl}-O-acyl-1-phosphatidyl-1D-myo-inositol + dolichyl D-mannosyl phosphate ⇌ 6-O-{alpha-D-mannosyl-(1->2)-alpha-D-mannosyl-(1->6)-2-O-[(2-aminoethyl)phosphoryl]-alpha-D-mannosyl-(1->4)-alpha-D-glucosaminyl}-O-acyl-1-phosphatidyl-1D-myo-inositol in the cytoplasm. GPI-anchor assembly, step 8, encoded by GPI10 [YGL142C].
- 6-O-{alpha-D-mannosyl-(1->2)-alpha-D-mannosyl-(1->6)-2-O-[(2-aminoethyl)phosphoryl]-alpha-D-mannosyl-(1->4)-alpha-D-glucosaminyl}-O-acyl-1-phosphatidyl-1D-myo-inositol + phosphatidylethanolamine backbone ⇌ 6-[6-(2-aminoethylphosphoryl)-alpha-mannosyl-(1->6)-2-(2-aminoethylphosphoryl)-alpha-mannosyl-(1->6)-alpha-2-(2-aminoethylphosphoryl)mannosyl-(1->4)-alpha-glucosaminyl]-O-acyl-1-phosphatidyl-1D-myo-inositol + diglyceride backbone in the cytoplasm. GPI-anchor assembly, step 9, encoded by GPI11 [YDR302W] or GPI13 [YLL031C].

Genes: GWT1, MCD4, GPI10, GPI11, GPI13